phosphatidylglycerol synthesis, chloroplast in an organism or community that the file does not name
Subsystem of Model Exported from COBRA Toolbox (emilpaulitz/PCM), a genome-scale metabolic model of an organism or community that the file does not name. It holds 6 reactions and 6 genes.

1. palmitoyl-glycerolipid 3-E-desaturase, EC 1.14.19.43
   O2, oxygen [chloroplast] + 2 H+, proton [chloroplast] + 2 Reduced ferredoxin [chloroplast] + [GP0401] PG(18:1(9Z)/16:0), prokaryotic [chloroplastMembrane] + 43.2173 prot_G00447 [chloroplast] → 2 H2O, water [chloroplast] + 2 Oxidized ferredoxin [chloroplast] + [GP0401] PG(18:1(9Z)/16:1(3E)), prokaryotic [chloroplastMembrane]
   Genes: ATAre_2_2G22520

2. phosphatidylglycerol-phosphate phosphatase, EC 3.1.3.27
   H2O, water [chloroplast] + [GP0501] PGP(18:1(9Z)/16:0), prokaryotic [chloroplastMembrane] + 0.374375 prot_G00659 [chloroplast] → Orthophosphate [chloroplast] + [GP0401] PG(18:1(9Z)/16:0), prokaryotic [chloroplastMembrane]
   Genes: ATAre_2_3G53780

3. palmitoyl-glycerolipid 3-E-desaturase, EC 1.14.19.43
   O2, oxygen [chloroplast] + 2 H+, proton [chloroplast] + 2 Reduced ferredoxin [chloroplast] + [GP0401] PG(18:1(9Z)/16:0), prokaryotic [chloroplastMembrane] + 49.8987 prot_G01029 [chloroplast] → 2 H2O, water [chloroplast] + 2 Oxidized ferredoxin [chloroplast] + [GP0401] PG(18:1(9Z)/16:1(3E)), prokaryotic [chloroplastMembrane]
   Genes: ATAre_2_4G33900

4. omega-6 fatty acid desaturase, chloroplastic, EC 1.14.19.23
   O2, oxygen [chloroplast] + 2 H+, proton [chloroplast] + 2 Reduced ferredoxin [chloroplast] + [GP0401] PG(18:1(9Z)/16:1(3E)), prokaryotic [chloroplastMembrane] + 91.6688 prot_G01022 [chloroplast] → 2 H2O, water [chloroplast] + 2 Oxidized ferredoxin [chloroplast] + [GP0401] PG(18:2(9Z,12Z)/16:1(3E)), prokaryotic [chloroplastMembrane]
   Genes: ATAre_2_4G37760

5. sn-2 acyl-lipid omega-3 desaturase, chloroplastic, EC 1.14.19.35
   O2, oxygen [chloroplast] + 2 H+, proton [chloroplast] + 2 Reduced ferredoxin [chloroplast] + [GP0401] PG(18:2(9Z,12Z)/16:1(3E)), prokaryotic [chloroplastMembrane] + 70.4592 prot_G00936 [chloroplast] → 2 H2O, water [chloroplast] + 2 Oxidized ferredoxin [chloroplast] + [GP0401] PG(18:3(9Z,12Z,15Z)/16:1(3E)), prokaryotic [chloroplastMembrane]
   Genes: ATAre_2_3G19980

6. sn-2 acyl-lipid omega-3 desaturase, chloroplastic, EC 1.14.19.35
   O2, oxygen [chloroplast] + 2 H+, proton [chloroplast] + 2 Reduced ferredoxin [chloroplast] + [GP0401] PG(18:2(9Z,12Z)/16:1(3E)), prokaryotic [chloroplastMembrane] + 69.067 prot_G01548 [chloroplast] → 2 H2O, water [chloroplast] + 2 Oxidized ferredoxin [chloroplast] + [GP0401] PG(18:3(9Z,12Z,15Z)/16:1(3E)), prokaryotic [chloroplastMembrane]
   Genes: ATAre_2_5G14340